One subsystem of Generated from BioCyc Pathway/Genome Database (bernardnguyen/RetSynth), a genome-scale metabolic model of an organism or community that the file does not name: 3 reactions and 2 genes.

1. D-XYLOSE-1-DEHYDROGENASE-NADP+-RXN-BETA-D-XYLOSE/NADP//CPD-360/NADPH/PROTON.41., EC 1.1.1.179
   beta-D-xylopyranose + NADP+ <-> D-xylonolactone + NADPH + H+  (CCO-CYTOSOL)
   Genes: (G-12642) or (G-12655)

2. D-XYLOSE-1-DEHYDROGENASE-NADP+-RXN-XYLOSE/NADP//CPD-360/NADPH/PROTON.34., EC 1.1.1.179
   alpha-D-xylopyranose + NADP+ <-> D-xylonolactone + NADPH + H+  (CCO-CYTOSOL)
   Genes: (G-12642) or (G-12655)

3. D-xylose:NADP+ 1-oxidoreductase, EC 1.1.1.179
   D-xylopyranose + NADP+ <-> D-xylonolactone + NADPH + H+  (CCO-CYTOSOL)
   Genes: (G-12642) or (G-12655)

Subsystem: PWY-6760, PWY-5257